# Riboflavin metabolism - Chlamydia psittaci 02DC15
KEGG pathway chi00740
Organism: Chlamydia psittaci 02DC15 (Prokaryotes > Bacteria > Chlamydiota > Chlamydia)
The steps and any description are KEGG's general ones. This genome's genes are matched to them by orthology.
Only part of this genome's gene assignments is listed here.
Class: Metabolism > Metabolism of cofactors and vitamins

Riboflavin biosynthesis, plants and bacteria, GTP => riboflavin/FMN/FAD (module M00125, partly present):
1) GTP => 2,5-Diamino-6-(5-phospho-D-ribosylamino)pyrimidin-4(3H)-one. GTP + 4 H2O <=> Formate + 2,5-Diamino-6-(5-phospho-D-ribosylamino)pyrimidin-4(3H)-one + 2 Orthophosphate (R00425, EC 3.5.4.25). Catalysed by 3,4-dihydroxy 2-butanone 4-phosphate synthase / GTP cyclohydrolase II: ribB (CPS0B_0958).
2) 2,5-Diamino-6-(5-phospho-D-ribosylamino)pyrimidin-4(3H)-one => 5-Amino-6-(5'-phosphoribosylamino)uracil. 2,5-Diamino-6-(5-phospho-D-ribosylamino)pyrimidin-4(3H)-one + H2O <=> 5-Amino-6-(5'-phosphoribosylamino)uracil + Ammonia (R03459, EC 3.5.4.26). Catalysed by diaminohydroxyphosphoribosylaminopyrimidine deaminase / 5-amino-6-(5-phosphoribosylamino)uracil reductase: ribD (CPS0B_0959).
3) 5-Amino-6-(5'-phosphoribosylamino)uracil => 5-Amino-6-(5'-phospho-D-ribitylamino)uracil. 5-Amino-6-(5'-phospho-D-ribitylamino)uracil + NADP+ <=> 5-Amino-6-(5'-phosphoribosylamino)uracil + NADPH + H+ (R03458, EC 1.1.1.193). Catalysed by diaminohydroxyphosphoribosylaminopyrimidine deaminase / 5-amino-6-(5-phosphoribosylamino)uracil reductase: ribD.
4) 5-Amino-6-(5'-phospho-D-ribitylamino)uracil => 5-Amino-6-(1-D-ribitylamino)uracil. Reaction R07280.
5) New starting compound: D-Ribulose 5-phosphate => L-3,4-Dihydroxybutan-2-one 4-phosphate. D-Ribulose 5-phosphate <=> L-3,4-Dihydroxybutan-2-one 4-phosphate + Formate (R07281, EC 4.1.99.12). Catalysed by 3,4-dihydroxy 2-butanone 4-phosphate synthase / GTP cyclohydrolase II: ribB.
6) 5-Amino-6-(1-D-ribitylamino)uracil + L-3,4-Dihydroxybutan-2-one 4-phosphate => 6,7-Dimethyl-8-(D-ribityl)lumazine. 5-Amino-6-(1-D-ribitylamino)uracil + L-3,4-Dihydroxybutan-2-one 4-phosphate <=> 6,7-Dimethyl-8-(D-ribityl)lumazine + 2 H2O + Orthophosphate (R04457, EC 2.5.1.78). Catalysed by 6,7-dimethyl-8-ribityllumazine synthase: ribH (CPS0B_0957).
7) 6,7-Dimethyl-8-(D-ribityl)lumazine => Riboflavin. 2 6,7-Dimethyl-8-(D-ribityl)lumazine <=> Riboflavin + 5-Amino-6-(1-D-ribitylamino)uracil (R00066, EC 2.5.1.9). Catalysed by riboflavin synthase: ribE (CPS0B_0241).
8) Riboflavin => FMN. ATP + Riboflavin <=> ADP + FMN (R00549, EC 2.7.1.26). Catalysed by riboflavin kinase / FMN adenylyltransferase: ribF (CPS0B_0505).
9) FMN => FAD. ATP + FMN <=> Diphosphate + FAD (R00161, EC 2.7.7.2). Catalysed by riboflavin kinase / FMN adenylyltransferase: ribF.

Further reactions:
* Dimethylallyl phosphate + Reduced FMN => Prenylated FMNH2. Dimethylallyl phosphate + Reduced FMN <=> Prenylated FMNH2 + Orthophosphate (R11225, EC 2.5.1.129). Catalysed by flavin prenyltransferase: CPS0B_0562.
* Prenol => Dimethylallyl phosphate. Prenol + ATP <=> Dimethylallyl phosphate + ADP (R12897, EC 2.7.1.-). Catalysed by hydroxyethylthiazole kinase: CPS0B_0232.
